Lactobacillus helveticus CIRM-BIA 951 (Tjmoutinho/Lactobacillus): Retinol metabolism
Organism: Lactobacillus helveticus
4 reactions and 2 genes.
The model file names no subsystems; reactions are grouped by the subsystem or pathway that their identifiers have in BiGG, VMH, KEGG or MetaCyc, so a group may be only a fragment of its pathway.

1. Palmitoyl-CoA:retinol O-acyltransferase (rxn01701_c), EC 2.3.1.76
   Palmitoyl-CoA + Retinol <-> CoA + Retinol palmitate  (cytosol)
   Genes: 1226334_._3_._peg_._637

2. Acyl-CoA:retinol O-acyltransferase (rxn06160_c), EC 2.3.1.76
   Retinol + Acyl-CoA <-> CoA + H+ + Retinyl ester  (cytosol)
   Genes: 1226334_._3_._peg_._637

3. Retinol:NAD+ oxidoreductase (rxn01530_c), EC 1.1.1.1, 1.1.1.105
   NAD + Retinol <-> NADH + H+ + Retinal  (cytosol)
   Genes: 1226334_._3_._peg_._1512

4. Palmitoyl-CoA:retinol O-acyltransferase (rxn11892_c), EC 2.3.1.76
   Palmitoyl-CoA + 11-cis-Retinol <-> CoA + 11-cis-Retinyl palmitate  (cytosol)
   Genes: 1226334_._3_._peg_._637

Genes: 1226334_._3_._peg_._637, 1226334_._3_._peg_._1512